De Novo Triacylglycerol Biosynthesis TG(a-21:0/i-14:0/i-14:0) (SMP0110611, PW111654)

Organism: Bos taurus
Category: Metabolite Pathway / Metabolic
Propagated by homology from SMP0038464

Summary:
A triglyceride (TG, triacylglycerol, TAG, or triacylglyceride) is an ester derived from glycerol and three fatty acids. Triglycerides are the main constituents of body fat in humans and other animals, as well as vegetable fat. They are also present in the blood to enable the bidirectional transference of adipose fat and blood glucose from the liver, and are a major component of human skin oils (Wikipedia). De novo biosynthesis of triglycerides is also known as the phosphatidic acid pathway, and it is mainly associated with the liver and adipose tissue. All membrane-localized enzymes are coloured dark green in the image. First, dihydroxyacetone phosphate (or glycerone phosphate) from glycolysis is used by the cytosolic enzyme glycerol-3-phosphate dehydrogenase [NAD(+)] to synthesize sn-glycerol 3-phosphate. Second, the mitochondrial outer membrane enzyme glycerol-3-phosphate acyltransferase esterifies an acyl-group to the sn-1 position of sn-glycerol 3-phosphate to form 1-acyl-sn-glycerol 3-phosphate (lysophosphatidic acid or LPA). The next three steps are localized to the endoplasmic reticulum membrane. The enzyme 1-acyl-sn-glycerol-3-phosphate acyltransferase converts LPA into phosphatidic acid (1,2-diacyl-sn-glycerol 3-phosphate) by esterifying an acyl-group to the sn-2 position of the glycerol backbone. Next, magnesium-dependent phosphatidate phosphatase catalyzes the conversion of phosphatidic acid into diacylglycerol. Last, the enzyme diacylglycerol O-acyltransferase synthesizes triacylglycerol from diacylglycerol and a fatty acyl-CoA.

Proteins:
Glycerol-3-phosphate dehydrogenase [NAD(+)], cytoplasmic (GPD1, Q5EA88); Dihydroxyacetone phosphate acyltransferase (GNPAT, A4IF87); Lipin 1 (LPIN1, E1BPE8); Diacylglycerol O-acyltransferase 1 (DGAT1, Q8MK44); 1-acyl-sn-glycerol-3-phosphate acyltransferase alpha (AGPAT1, Q95JH2)

Metabolites:
Anteisoheneicosanoyl-CoA; Coenzyme A; DG(a-21:0/i-14:0/0:0); Dihydroxyacetone phosphate; Glycerol 3-phosphate; Hydrogen Ion; Isotetradecanoyl-CoA; LPA(a-21:0/0:0); NAD; NADH; PA(a-21:0/i-14:0); Phosphate; TG(a-21:0/i-14:0/i-14:0); Water

Reactions and transport:
1. NADH + Dihydroxyacetone phosphate + Hydrogen Ion => NAD + Glycerol 3-phosphate; catalyst: Glycerol-3-phosphate dehydrogenase [NAD(+)], cytoplasmic (GPD1)
2. Anteisoheneicosanoyl-CoA + Glycerol 3-phosphate => Coenzyme A + LPA(a-21:0/0:0); catalyst: Dihydroxyacetone phosphate acyltransferase (GNPAT)
3. Transport: LPA(a-21:0/0:0) [Mitochondrial Outer Membrane] => LPA(a-21:0/0:0) [Endoplasmic Reticulum Membrane]
4. Isotetradecanoyl-CoA + LPA(a-21:0/0:0) => Coenzyme A + PA(a-21:0/i-14:0); catalyst: 1-acyl-sn-glycerol-3-phosphate acyltransferase alpha (AGPAT1)
5. Water + PA(a-21:0/i-14:0) => DG(a-21:0/i-14:0/0:0) + Phosphate; catalyst: Lipin 1 (LPIN1)
6. Isotetradecanoyl-CoA + DG(a-21:0/i-14:0/0:0) => TG(a-21:0/i-14:0/i-14:0) + Coenzyme A; catalyst: Diacylglycerol O-acyltransferase 1 (DGAT1)

Linked pathways:
Glycolysis via Dihydroxyacetone phosphate

References:
PMID 8944226, PMID 16305752, PMID 11860120, PMID 19393038, PMID 11827942, PMID 12077321